Aminoacyl-tRNA biosynthesis in Nitrososphaera gargensis (strain Ga9.2)
Subsystem of Path2Models BMID000000142424, a genome-scale metabolic model of Nitrososphaera gargensis (strain Ga9.2). It holds 23 reactions and 26 genes.
The model assigns no subsystems; reactions are grouped by the KEGG pathway of their KEGG reaction, so a group may be only a fragment of its pathway. Arrows are two-way because the pipeline did not curate directions.

1. 10-Formyltetrahydrofolate:L-methionyl-tRNA N-formyltransferase, EC 2.1.2.9
   (6S)-5,6,7,8-tetrahydrofolate + N-formylmethionyl-tRNA(fMet) <-> 10-formyltetrahydrofolate(2-) + Met-tRNA(Met)  (intracellular)
   Genes: NGAR_RS02730

2. L-Methionine:tRNAMet ligase (AMP-forming), EC 6.1.1.10
   H(+) + diphosphate(3-) + AMP + Met-tRNA(Met) <-> ATP + L-methionine zwitterion + tRNA(Met)  (intracellular)
   Genes: metG

3. L-Cysteine:tRNA(Cys) ligase (AMP-forming), EC 6.1.1.16
   H(+) + ATP + L-cysteine zwitterion + tRNA(Cys) <-> diphosphate(3-) + AMP + L-cysteinyl-tRNA(Cys)  (intracellular)
   Genes: cysS

4. L-glutamate:tRNA(Glu) ligase (AMP-forming), EC 6.1.1.17, 6.1.1.24
   ATP + L-glutamate + tRNA(Glu) <-> diphosphate(3-) + AMP + L-glutamyl-tRNA(Glu)  (intracellular)
   Genes: NGAR_RS10115

5. Glu-tRNA(Gln):L-glutamine amido-ligase(ADP-forming), EC 6.3.5.7
   H2O + ATP + L-glutamine zwitterion + L-glutamyl-tRNA(Glu) <-> 2 H(+) + ADP + L-glutamate + Gln-tRNA(Gln) + phosphate  (intracellular)
   Genes: gatB or gatA or gatC or gatE or gatD

6. Asp-tRNA(Asn):L-glutamine amido-ligase (ADP-forming), EC 6.3.5.6
   H2O + ATP + L-glutamine zwitterion + L-aspartyl-tRNA(Asn) <-> 2 H(+) + ADP + L-glutamate + Asn-tRNA(Asn) + phosphate  (intracellular)
   Genes: gatB or gatA or gatC

7. L-Asparagine:tRNA(Asn) ligase (AMP-forming), EC 6.1.1.22
   H(+) + diphosphate(3-) + AMP + Asn-tRNA(Asn) <-> L-asparagine zwitterion + ATP + tRNA(Asn)  (intracellular)
   Genes: asnS

8. L-Isoleucine:tRNA(Ile) ligase (AMP-forming), EC 6.1.1.5
   H(+) + diphosphate(3-) + AMP + L-isoleucyl-tRNA(Ile) <-> L-isoleucine zwitterion + ATP + tRNA(Ile)  (intracellular)
   Genes: ileS

9. L-Histidine:tRNA(His) ligase (AMP-forming), EC 6.1.1.21
   H(+) + diphosphate(3-) + AMP + L-histidyl-tRNA(His) <-> L-histidine zwitterion + ATP + tRNA(His)  (intracellular)
   Genes: hisS

10. L-Phenylalanine:tRNA(Ala) ligase (AMP-forming), EC 6.1.1.20
   H(+) + diphosphate(3-) + AMP + L-phenylalanyl-tRNA(Phe) <-> ATP + tRNA(Phe) + L-phenylalanine  (intracellular)
   Genes: pheT or pheS

11. L-Arginine:tRNA(Arg) ligase (AMP-forming), EC 6.1.1.19
   2 H(+) + diphosphate(3-) + AMP + Arg-tRNA(Arg) <-> ATP + L-argininium(1+) + tRNA(Arg)  (intracellular)
   Genes: NGAR_RS02565

12. glycine:tRNA(Gly) ligase (AMP-forming), EC 6.1.1.14
   H(+) + diphosphate(3-) + AMP + glycyl-tRNA(Gly) <-> glycine + ATP + tRNA(Gly)  (intracellular)
   Genes: NGAR_RS11970

13. L-Aspartate:tRNA(Asp) ligase (AMP-forming), EC 6.1.1.12, 6.1.1.23
   ATP + L-aspartate(1-) + tRNA(Asp) <-> diphosphate(3-) + AMP + L-aspartyl-tRNA(Asn)  (intracellular)
   Genes: aspS

14. L-Serine:tRNA(Ser) ligase (AMP-forming), EC 6.1.1.11
   H(+) + diphosphate(3-) + AMP + L-seryl-tRNA(Ser) <-> ATP + L-serine + tRNA(Ser)  (intracellular)
   Genes: serS

15. L-serine:tRNASec ligase (AMP-forming), EC 6.1.1.11
   H(+) + ATP + L-serine + tRNA(Sec) <-> diphosphate(3-) + AMP + L-seryl-tRNA(Sec)  (intracellular)
   Genes: serS

16. L-Valine:tRNAVal ligase (AMP-forming), EC 6.1.1.9
   H(+) + diphosphate(3-) + AMP + L-valyl-tRNA(Val) <-> L-valine zwitterion + ATP + tRNA(Val)  (intracellular)
   Genes: NGAR_RS14630

17. L-Alanine:tRNA(Ala) ligase (AMP-forming), EC 6.1.1.7
   H(+) + diphosphate(3-) + AMP + Ala-tRNA(Ala) <-> ATP + L-alanine zwitterion + tRNA(Ala)  (intracellular)
   Genes: alaS

18. L-Lysine:tRNALys ligase (AMP-forming), EC 6.1.1.6
   H(+) + ATP + L-lysinium(1+) + MNXM95609 <-> diphosphate(3-) + AMP + L-lysyl-tRNA(Lys)  (intracellular)
   Genes: lysS

19. L-Leucine:tRNA(Leu) ligase (AMP-forming), EC 6.1.1.4
   H(+) + diphosphate(3-) + AMP + Leu-tRNA(Leu) <-> L-leucine zwitterion + ATP + tRNA(Leu)  (intracellular)
   Genes: leuS

20. L-Threonine:tRNA(Thr) ligase (AMP-forming), EC 6.1.1.3
   H(+) + diphosphate(3-) + AMP + L-threonyl-tRNA(Thr) <-> L-threonine zwitterion + ATP + tRNA(Thr)  (intracellular)
   Genes: NGAR_RS16035

21. L-Tryptophan -tRNA(Trp) ligase (AMP-forming), EC 6.1.1.2
   H(+) + diphosphate(3-) + AMP + L-tryptophyl-tRNA(Trp) <-> ATP + tRNA(Trp) + L-tryptophan zwitterion  (intracellular)
   Genes: NGAR_RS11035

22. L-Tyrosine:tRNA(Tyr) ligase (AMP-forming), EC 6.1.1.1
   H(+) + diphosphate(3-) + AMP + L-tyrosyl-tRNA(Tyr) <-> ATP + L-tyrosine zwitterion + tRNA(Tyr)  (intracellular)
   Genes: NGAR_RS14020

23. L-proline:tRNA(Pro) ligase (AMP-forming), EC 6.1.1.15
   H(+) + diphosphate(3-) + AMP + L-prolyl-tRNA(Pro) <-> L-proline + ATP + tRNA(Pro)  (intracellular)
   Genes: proS